SRR9274948.asm1 (Gibbons-Lab/2021_microbiome_course_data): Cell Envelope Biosynthesis
Organism: an organism or community that the file does not name
48 reactions and 22 genes.
The model file names no subsystems; reactions are grouped by the subsystem or pathway that their identifiers have in BiGG, VMH, KEGG or MetaCyc, so a group may be only a fragment of its pathway.

reaction | equation | compartment | EC | gene rule | PMID
ALAALAr: D-alanine-D-alanine ligase (reversible) | 2 D-Alanine + ATP <=> ADP + D-Alanyl-D-alanine + H+ + Phosphate | cytosol | 6.3.2.4 | k141_60_5 | -
UGMDDS: UDP-N-acetylmuramoyl-L-alanyl-D-glutamyl-meso-2,6-diaminopimeloyl-D-alanyl-D-alanine synthetase | D-Alanyl-D-alanine + ATP + UDP-N-acetylmuramoyl-L-alanyl-D-gamma-glutamyl-meso-2,6-diaminopimelate => ADP + H+ + Phosphate + UDP-N-acetylmuramoyl-L-alanyl-D-glutamyl-meso-2,6-diaminopimeloyl-D-alanyl-D-alanine | cytosol | 6.3.2.10 | k141_52_17 | -
PAPPT3: Phospho-N-acetylmuramoyl-pentapeptide-transferase (meso-2,6-diaminopimelate) | Undecaprenyl phosphate + UDP-N-acetylmuramoyl-L-alanyl-D-glutamyl-meso-2,6-diaminopimeloyl-D-alanyl-D-alanine => Undecaprenyl-diphospho-N-acetylmuramoyl-L-alanyl-D-glutamyl-meso-2,6-diaminopimeloyl-D-alanyl-D-alanine + UMP | cytosol | 2.7.8.13 | k141_52_16 | -
UAGPT3: UDP-N-acetylglucosamine-N-acetylmuramyl-(pentapeptide)pyrophosphoryl-undecaprenol N-acetylglucosamine transferase | UDP-N-acetyl-D-glucosamine + Undecaprenyl-diphospho-N-acetylmuramoyl-L-alanyl-D-glutamyl-meso-2,6-diaminopimeloyl-D-alanyl-D-alanine => H+ + Undecaprenyl-diphospho-N-acetylmuramoyl-(N-acetylglucosamine)-L-ala-D-glu-meso-2,6-diaminopimeloyl-D-ala-D-ala + UDP | cytosol | 2.4.1.227 | k141_52_13 | -
FACOAL100t2pp: Fatty-acid-CoA ligase (decanoate transport via vectoral Co-A coupling) | ATP [cytosol] + CoA [cytosol] + Decanoate (n-C10:0) [periplasm] + H+ [periplasm] => AMP [cytosol] + Decanoyl-CoA (n-C10:0CoA) [cytosol] + H+ [cytosol] + Diphosphate [cytosol] | several | - | k141_23_15 or k141_42_82 | -
FACOAE100: Fatty-acid-CoA thioesterase (decanoate) | Decanoyl-CoA (n-C10:0CoA) + H2O => CoA + Decanoate (n-C10:0) + H+ | cytosol | 3.1.2.2 | k141_47_166 | -
FACOAL120t2pp: Fatty-acid-CoA ligase (dodecanoate transport via vectoral Co-A coupling) | ATP [cytosol] + CoA [cytosol] + Dodecanoate (n-C12:0) [periplasm] + H+ [periplasm] => AMP [cytosol] + Dodecanoyl-CoA (n-C12:0CoA) [cytosol] + H+ [cytosol] + Diphosphate [cytosol] | several | - | k141_23_15 or k141_42_82 | -
FACOAE120: Fatty-acid-CoA thioesterase (dodecanoate) | Dodecanoyl-CoA (n-C12:0CoA) + H2O => CoA + Dodecanoate (n-C12:0) + H+ | cytosol | 3.1.2.2 | k141_47_166 | -
AACPS7: Acyl-[acyl-carrier-protein] synthetase  (n-C12:0) | Acyl carrier protein + ATP + Dodecanoate (n-C12:0) => AMP + Dodecanoyl-ACP (n-C12:0ACP) + Diphosphate | cytosol | 6.2.1. | k141_23_15 | -
FA120ACPHi: Fatty-acyl-ACP hydrolase | Dodecanoyl-ACP (n-C12:0ACP) + H2O => Acyl carrier protein + Dodecanoate (n-C12:0) + H+ | cytosol | 3.1.2.21 | k141_47_9 | -
AACPS2: Acyl-[acyl-carrier-protein] synthetase  (n-C14:1) | Acyl carrier protein + ATP + Tetradecenoate (n-C14:1) => AMP + Diphosphate + Cis-tetradec-7-enoyl-[acyl-carrier protein] (n-C14:1) | cytosol | 6.2.1.20 | k141_23_15 | -
FA141ACPHi: Fatty-acyl-ACP hydrolase | H2O + Cis-tetradec-7-enoyl-[acyl-carrier protein] (n-C14:1) => Acyl carrier protein + H+ + Tetradecenoate (n-C14:1) | cytosol | 3.1.2.14 | k141_47_9 | -
AACPS4: Acyl-[acyl-carrier-protein] synthetase  (n-C16:1) | Acyl carrier protein + ATP + Hexadecenoate (n-C16:1) => AMP + Cis-hexadec-9-enoyl-[acyl-carrier protein] (n-C16:1) + Diphosphate | cytosol | - | k141_23_15 | -
FA161ACPHi: Fatty-acyl-ACP hydrolase | H2O + Cis-hexadec-9-enoyl-[acyl-carrier protein] (n-C16:1) => Acyl carrier protein + H+ + Hexadecenoate (n-C16:1) | cytosol | 3.1.2.14 | k141_47_9 | -
AACPS9: Acyl-[acyl-carrier-protein] synthetase  (n-C8:0) | Acyl carrier protein + ATP + Octanoate (n-C8:0) => AMP + Octanoyl-ACP (n-C8:0ACP) + Diphosphate | cytosol | 6.2.1. | k141_23_15 | -
FA80ACPHi: Fatty-acyl-ACP hydrolase | H2O + Octanoyl-ACP (n-C8:0ACP) => Acyl carrier protein + H+ + Octanoate (n-C8:0) | cytosol | 3.1.2.21 | - | -
FACOAL140t2pp: Fatty-acid-CoA ligase (tetradecanoate transport via vectoral Co-A coupling) | ATP [cytosol] + CoA [cytosol] + H+ [periplasm] + Tetradecanoate (n-C14:0) [periplasm] => AMP [cytosol] + H+ [cytosol] + Diphosphate [cytosol] + Tetradecanoyl-CoA (n-C14:0CoA) [cytosol] | several | - | k141_23_15 or k141_42_82 | -
FACOAE140: Fatty-acid-CoA thioesterase (tetradecanoate) | H2O + Tetradecanoyl-CoA (n-C14:0CoA) => CoA + H+ + Tetradecanoate (n-C14:0) | cytosol | 3.1.2.2 | k141_47_166 | -
FACOAL141t2pp: Fatty-acid-CoA ligase (tetradecenoate transport via vectoral Co-A coupling) | ATP [cytosol] + CoA [cytosol] + H+ [periplasm] + Tetradecenoate (n-C14:1) [periplasm] => AMP [cytosol] + H+ [cytosol] + Diphosphate [cytosol] + Tetradecenoyl-CoA (n-C14:1CoA) [cytosol] | several | - | k141_23_15 or k141_42_82 | -
FACOAE141: Fatty-acid-CoA thioesterase (tetradecenoate) | H2O + Tetradecenoyl-CoA (n-C14:1CoA) => CoA + H+ + Tetradecenoate (n-C14:1) | cytosol | - | k141_47_166 | -
FACOAL160t2pp: Fatty-acid-CoA ligase (hexadecanoate transport via vectoral Co-A coupling) | ATP [cytosol] + CoA [cytosol] + H+ [periplasm] + Hexadecanoate (n-C16:0) [periplasm] => AMP [cytosol] + H+ [cytosol] + Palmitoyl-CoA (n-C16:0CoA) [cytosol] + Diphosphate [cytosol] | several | - | k141_23_15 or k141_42_82 | -
FACOAE160: Fatty-acid-CoA thioesterase (hexadecanoate) | H2O + Palmitoyl-CoA (n-C16:0CoA) => CoA + H+ + Hexadecanoate (n-C16:0) | cytosol | 3.1.2.2, 3.1.2.22 | k141_47_166 | -
FACOAL161t2pp: Fatty-acid-CoA ligase (hexadecenoate transport via vectoral Co-A coupling) | ATP [cytosol] + CoA [cytosol] + H+ [periplasm] + Hexadecenoate (n-C16:1) [periplasm] => AMP [cytosol] + H+ [cytosol] + Hexadecenoyl-CoA (n-C16:1CoA) [cytosol] + Diphosphate [cytosol] | several | - | k141_23_15 or k141_42_82 | -
FACOAE161: Fatty-acid-CoA thioesterase (hexadecenoate) | H2O + Hexadecenoyl-CoA (n-C16:1CoA) => CoA + H+ + Hexadecenoate (n-C16:1) | cytosol | - | k141_47_166 | -
FACOAL180t2pp: Fatty-acid-CoA ligase (octadecanoate transport via vectoral Co-A coupling) | ATP [cytosol] + CoA [cytosol] + H+ [periplasm] + Octadecanoate (n-C18:0) [periplasm] => AMP [cytosol] + H+ [cytosol] + Diphosphate [cytosol] + Stearoyl-CoA (n-C18:0CoA) [cytosol] | several | - | k141_23_15 or k141_42_82 | -
FACOAE180: Fatty-acid-CoA thioesterase (octadecanoate) | H2O + Stearoyl-CoA (n-C18:0CoA) => CoA + H+ + Octadecanoate (n-C18:0) | cytosol | 3.1.2.2 | k141_47_166 | -
FACOAL181t2pp: Fatty-acid-CoA ligase (octadecenoate transport via vectoral Co-A coupling) | ATP [cytosol] + CoA [cytosol] + H+ [periplasm] + Octadecenoate (n-C18:1) [periplasm] => AMP [cytosol] + H+ [cytosol] + Octadecenoyl-CoA (n-C18:1CoA) [cytosol] + Diphosphate [cytosol] | several | - | k141_23_15 or k141_42_82 | -
FACOAE181: Fatty-acid-CoA thioesterase (octadecenoate) | H2O + Octadecenoyl-CoA (n-C18:1CoA) => CoA + H+ + Octadecenoate (n-C18:1) | cytosol | - | k141_47_166 | -
FACOAL60t2pp: Fatty-acid-CoA ligase (hexanoate transport via vectoral Co-A coupling) | ATP [cytosol] + CoA [cytosol] + H+ [periplasm] + Hexanoate (n-C6:0) [periplasm] => AMP [cytosol] + H+ [cytosol] + Hexanoyl-CoA (n-C6:0CoA) [cytosol] + Diphosphate [cytosol] | several | - | k141_23_15 or k141_42_82 | -
FACOAE60: Fatty-acid-CoA thioesterase (hexanoate) | H2O + Hexanoyl-CoA (n-C6:0CoA) => CoA + H+ + Hexanoate (n-C6:0) | cytosol | - | k141_47_166 | -
FACOAL80t2pp: Fatty-acid-CoA ligase (octanoate transport via vectoral Co-A coupling) | ATP [cytosol] + CoA [cytosol] + H+ [periplasm] + Octanoate (n-C8:0) [periplasm] => AMP [cytosol] + H+ [cytosol] + Octanoyl-CoA (n-C8:0CoA) [cytosol] + Diphosphate [cytosol] | several | - | k141_23_15 or k141_42_82 | -
FACOAE80: Fatty-acid-CoA thioesterase (octanoate) | H2O + Octanoyl-CoA (n-C8:0CoA) => CoA + H+ + Octanoate (n-C8:0) | cytosol | - | k141_47_166 | -
G1PACT: Glucosamine-1-phosphate N-acetyltransferase | Acetyl-CoA + D-Glucosamine 1-phosphate => N-Acetyl-D-glucosamine 1-phosphate + CoA + H+ | cytosol | 2.3.1.157, 2.3.1.4 | k141_37_11 | -
UAGDP: UDP-N-acetylglucosamine diphosphorylase | N-Acetyl-D-glucosamine 1-phosphate + H+ + UTP => Diphosphate + UDP-N-acetyl-D-glucosamine | cytosol | 2.7.7.23 | k141_37_11 | -
UAGCVT: UDP-N-acetylglucosamine 1-carboxyvinyltransferase | Phosphoenolpyruvate + UDP-N-acetyl-D-glucosamine => Phosphate + UDP-N-acetyl-3-O-(1-carboxyvinyl)-D-glucosamine | cytosol | 2.5.1.7 | k141_9_21 | -
UAPGR: UDP-N-acetylenolpyruvoylglucosamine reductase | H+ + NADPH + UDP-N-acetyl-3-O-(1-carboxyvinyl)-D-glucosamine => NADP+ + UDP-N-acetylmuramate | cytosol | 1.3.1.98 | k141_47_37 | -
UAMAS: UDP-N-acetylmuramoyl-L-alanine synthetase | L-Alanine + ATP + UDP-N-acetylmuramate => ADP + H+ + Phosphate + UDP-N-acetylmuramoyl-L-alanine | cytosol | 6.3.2.8 | k141_52_12 | -
UAMAGS: UDP-N-acetylmuramoyl-L-alanyl-D-glutamate synthetase | ATP + D-Glutamate + UDP-N-acetylmuramoyl-L-alanine => ADP + H+ + Phosphate + UDP-N-acetylmuramoyl-L-alanyl-D-glutamate | cytosol | 6.3.2.9 | k141_52_15 | -
UAAGDS: UDP-N-acetylmuramoyl-L-alanyl-D-glutamyl-meso-2,6-diaminopimelate synthetase | Meso-2,6-Diaminoheptanedioate + ATP + UDP-N-acetylmuramoyl-L-alanyl-D-glutamate => ADP + H+ + Phosphate + UDP-N-acetylmuramoyl-L-alanyl-D-gamma-glutamyl-meso-2,6-diaminopimelate | cytosol | 6.3.2.13 | k141_52_15 or k141_52_17 or k141_66_146 | -
GALUi: UTP-glucose-1-phosphate uridylyltransferase (irreversible) | D-Glucose 1-phosphate + H+ + UTP => Diphosphate + UDPglucose | cytosol | 2.7.7.64, 2.7.7.9 | k141_36_34 or k141_56_65 | -
GF6PTA: Glutamine-fructose-6-phosphate transaminase | D-Fructose 6-phosphate + L-Glutamine => D-Glucosamine 6-phosphate + L-Glutamate | cytosol | 2.6.1.16 | k141_62_35 | -
PGAMT: Phosphoglucosamine mutase | D-Glucosamine 1-phosphate <=> D-Glucosamine 6-phosphate | cytosol | 5.4.2.10 | k141_62_23 | -
GLUR: Glutamate racemase | D-Glutamate <=> L-Glutamate | cytosol | 5.1.1.3 | k141_33_116 | -
MI1PP: Myo-inositol 1-phosphatase | H2O + 1D-myo-Inositol 1-phosphate => Myo-Inositol + Phosphate | cytosol | 3.1.3.25 | k141_33_14 | -
UDCPDP: Undecaprenyl-diphosphatase | H2O + Undecaprenyl diphosphate => H+ + Phosphate + Undecaprenyl phosphate | cytosol | - | k141_36_16 | -
UDCPDPex: Undecaprenyl-diphosphatase (periplasm) | H2O + Undecaprenyl diphosphate => H+ + Phosphate + Undecaprenyl phosphate | extracellular space | - | k141_36_16 | -
GDPMNP: GDP-mannose phyrophosphatase | GDP-D-mannose + H2O => GMP + 2 H+ + D-Mannose 1-phosphate | cytosol | 3.6.1.-, 3.6.1.21 | - | -
MAN1PT2: Mannose-1-phosphate guanylyltransferase (GDP) | GDP + H+ + D-Mannose 1-phosphate => GDP-D-mannose + Phosphate | cytosol | 2.7.7.22 | k141_42_74 | -

Genes: k141_23_15, k141_60_5, k141_47_9, k141_47_166, k141_42_82, k141_37_11, k141_36_34, k141_56_65, k141_62_35, k141_33_116, k141_42_74, k141_33_14, k141_52_16, k141_62_23, k141_52_15, k141_52_17, k141_66_146, k141_9_21, k141_52_13, k141_52_12, k141_47_37, k141_36_16